One subsystem of AGORA2 Streptococcus pneumoniae GA60080, a genome-scale metabolic model of Streptococcus pneumoniae GA60080, version 2.01: 6 reactions and 7 genes.

- dCMP + H2O + H+ <=> dUMP + Ammonium in the cytosol. DCMP Deaminase (EC 3.5.4.12), encoded by CN46_RS06755.
- Deoxycytidine + H2O + H+ => Deoxyuridine + Ammonium in the cytosol. Deoxycytidine Deaminase (EC 3.5.4.5), encoded by CN46_RS09380 or CN46_RS07240 or CN46_RS06695.
- dUTP + H2O => dUMP + H+ + Diphosphate in the cytosol. DUTP Diphosphatase (EC 3.6.1.-, 3.6.1.23, 3.6.1.9), encoded by CN46_RS03420.
- Cytidine + H2O + H+ => Ammonium + Uridine in the cytosol. Cytidine Deaminase (EC 3.5.4.5), encoded by CN46_RS06695 or CN46_RS07240 or CN46_RS09380.
- phosphate + Uridine <=> alpha-D-Ribose 1-phosphate + uracil in the cytosol. Pyrimidine-Nucleoside Phosphorylase (Uracil) (EC 2.4.2.2, 2.4.2.3), encoded by CN46_RS07230 or CN46_RS03590.
- cytosine + alpha-D-Ribose 1-phosphate <=> Cytidine + phosphate in the cytosol. pyrimidine nucleoside phosphorylase cytosine (EC 2.4.2.2), encoded by CN46_RS07230.

Subsystem: Pyrimidine catabolism